Tyrosine, Tryptophan, and Phenylalanine Metabolism in an organism or community that the file does not name
Subsystem of model (BioSystemsUM/merlinv4_paper), a genome-scale metabolic model of an organism or community that the file does not name. It holds 4 reactions and 13 genes.
The model file names no subsystems; reactions are grouped by the subsystem or pathway that their identifiers have in BiGG, VMH, KEGG or MetaCyc, so a group may be only a fragment of its pathway.

1. 2-Dehydro-3-deoxy-D-arabino-heptonate7-phosphate=>Phosphate+3-Dehydroquinate (DHQS), EC 4.2.3.4
   2-Dehydro-3-deoxy-D-arabino-heptonate 7-phosphate_null => Phosphate_HPO4 + 3-Dehydroquinate_null  (9)
   Genes: maker_Scaffold_474-snap-gene-0.116-mRNA-1 protein AED_0.10 eAED_0.10 QI_0|1|1|1|0.66|0.71|7|507|194

2. H++1-(2-Carboxyphenylamino)-1-deoxy-D-ribulose5-phosphate=>C'-(3-Indolyl)-glycerol3-phosphate+H2OH2O+CO2CO2 (IGPS), EC 4.1.1.48
   H+_H + 1-(2-Carboxyphenylamino)-1-deoxy-D-ribulose 5-phosphate_null => C'-(3-Indolyl)-glycerol 3-phosphate_null + H2O H2O_H2O + CO2 CO2_CO2  (9)
   Genes: maker_Scaffold_63-augustus-gene-0.32-mRNA-1 protein AED_0.19 eAED_0.19 QI_0|0.57|0.25|0.75|1|0.87|8|0|281

3. 3-(4-Hydroxyphenyl)pyruvate+L-Glutamate<=>L-Tyrosine+2-Oxoglutarate (TYRTAi), EC 2.6.1.5, 2.6.1.1, 2.6.1.57, 2.6.1.9
   3-(4-Hydroxyphenyl)pyruvate_C9H7O4 + L-Glutamate_C5H8NO4 <=> L-Tyrosine_C9H11NO3 + 2-Oxoglutarate_C5H4O5  (3)
   Genes: maker_Scaffold_855-augustus-gene-0.28-mRNA-1 protein AED_0.09 eAED_0.09 QI_0|1|0.5|1|1|1|4|0|382

4. 2-Oxoglutarate+L-Phenylalanine<=>L-Glutamate+Phenylpyruvate (PHETA1), EC 2.6.1.5, 2.6.1.1, 2.6.1.57, 2.6.1.9
   2-Oxoglutarate_C5H4O5 + L-Phenylalanine_C9H11NO2 <=> L-Glutamate_C5H8NO4 + Phenylpyruvate_C9H7O3  (3)
   Genes: maker_Scaffold_855-augustus-gene-0.28-mRNA-1 protein AED_0.09 eAED_0.09 QI_0|1|0.5|1|1|1|4|0|382

Genes: maker_Scaffold_474-snap-gene-0.116-mRNA-1, protein, AED_0.10, eAED_0.10, QI_0|1|1|1|0.66|0.71|7|507|194, maker_Scaffold_855-augustus-gene-0.28-mRNA-1, AED_0.09, eAED_0.09, QI_0|1|0.5|1|1|1|4|0|382, maker_Scaffold_63-augustus-gene-0.32-mRNA-1, AED_0.19, eAED_0.19, QI_0|0.57|0.25|0.75|1|0.87|8|0|281